Terpenoid backbone biosynthesis in an organism or community that the file does not name
Subsystem of SRR9205931.asm1 (Gibbons-Lab/2021_microbiome_course_data), a genome-scale metabolic model of an organism or community that the file does not name. It holds 3 reactions and 3 genes.
The model file names no subsystems; reactions are grouped by the subsystem or pathway that their identifiers have in BiGG, VMH, KEGG or MetaCyc, so a group may be only a fragment of its pathway.

- Geranylgeranyl diphosphate + Isopentenyl diphosphate => All trans Pentaprenyl diphosphate + Diphosphate in the cytosol. Geranylgeranyltranstransferase (EC 2.5.1.81), encoded by k141_10_124 or k141_68_74.
- Isopentenyl diphosphate + All trans Pentaprenyl diphosphate => All trans Hexaprenyl diphosphate + Diphosphate in the cytosol. Trans pentaprenyltranstransferase (EC 2.5.1.-), encoded by k141_10_124.
- 2-C-methyl-D-erythritol 2,4-cyclodiphosphate + NADPH => 1-hydroxy-2-methyl-2-(E)-butenyl 4-diphosphate + H2O + NADP+ in the cytosol. 2C-methyl-D-erythritol 2,4 cyclodiphosphate dehydratase, encoded by k141_14_92.